# Cardiolipin Biosynthesis CL(i-12:0/a-25:0/i-16:0/a-13:0)[rac] (SMP0371913)

Organism: Homo sapiens
Category: Metabolite Pathway / Metabolic

## Reactions among these elements
1. Dihydroxyacetone phosphate + NADH => Glycerol 3-phosphate + NAD; catalysed by Glycerol-3-phosphate dehydrogenase [NAD(+)], cytoplasmic (GPD1)
2. Isododecanoyl-CoA + Glycerol 3-phosphate => Coenzyme A + LysoPA(i-12:0/0:0); catalysed by Glycerol-3-phosphate acyltransferase (GPAM)
3. LysoPA(i-12:0/0:0) + Anteisopentacosanoyl-CoA => PA(i-12:0/a-25:0) + Coenzyme A; catalysed by 1-Acyl-sn-glycerol-3-phosphate acyltransferase epsilon (AGPAT5)
4. Cytidine triphosphate + PA(i-12:0/a-25:0) => Pyrophosphate + CDP-DG(i-12:0/a-25:0); catalysed by Phosphatidate cytidylyltransferase 2 (CDS2)
5. CDP-DG(i-12:0/a-25:0) + Glycerol 3-phosphate => PGP(i-12:0/a-25:0) + Cytidine monophosphate; catalysed by CDP-diacylglycerol--glycerol-3-phosphate 3-phosphatidyltransferase, mitochondrial (PGS1)

## Proteins
Glycerol-3-phosphate dehydrogenase [NAD(+)], cytoplasmic (GPD1, P21695); 1-Acyl-sn-glycerol-3-phosphate acyltransferase epsilon (AGPAT5, Q9NUQ2); Phosphatidate cytidylyltransferase 2 (CDS2, O95674); CDP-diacylglycerol--glycerol-3-phosphate 3-phosphatidyltransferase, mitochondrial (PGS1, Q32NB8); Phosphatidylglycerophosphatase and protein-tyrosine phosphatase 1 (PTPMT1, Q8WUK0); Cardiolipin synthase (CRLS1, Q9UJA2); Glycerol-3-phosphate acyltransferase

## Genes in the diagram
GPAM

## Metabolites
Anteisopentacosanoyl-CoA; CDP-DG(i-12:0/a-25:0); CDP-DG(i-16:0/a-13:0); Coenzyme A; Cytidine monophosphate; Cytidine triphosphate; Dihydroxyacetone phosphate; Glycerol 3-phosphate; Hydrogen Ion; Isododecanoyl-CoA; LysoPA(i-12:0/0:0); NAD; NADH; PA(i-12:0/a-25:0); PG(16:0/16:0); PGP(i-12:0/a-25:0); Phosphate; Pyrophosphate; Water

## Summary
Cardiolipin (CL) is an important component of the inner mitochondrial membrane where it constitutes about 20% of the total lipid composition. It is essential for the optimal function of numerous enzymes that are involved in mitochondrial energy metabolism (Wikipedia). Cardiolipin biosynthesis occurs mainly in the mitochondria, but there also exists an alternative synthesis route for CDP-diacylglycerol that takes place in the endoplasmic reticulum. This second route may supplement this pathway. All membrane-localized enzymes are coloured dark green in the image. First, dihydroxyacetone phosphate (or glycerone phosphate) from glycolysis is used by the cytosolic enzyme glycerol-3-phosphate dehydrogenase [NAD(+)] to synthesize sn-glycerol 3-phosphate. Second, the mitochondrial outer membrane enzyme glycerol-3-phosphate acyltransferase esterifies an acyl-group to the sn-1 position of sn-glycerol 3-phosphate to form 1-acyl-sn-glycerol 3-phosphate (lysophosphatidic acid or LPA). Third, the enzyme 1-acyl-sn-glycerol-3-phosphate acyltransferase converts LPA into phosphatidic acid (PA or 1,2-diacyl-sn-glycerol 3-phosphate) by esterifying an acyl-group to the sn-2 position of the glycerol backbone. PA is then transferred to the inner mitochondrial membrane to continue cardiolipin synthesis. Fourth, magnesium-dependent phosphatidate cytidylyltransferase catalyzes the conversion of PA into CDP-diacylglycerol. Fifth, CDP-diacylglycerol--glycerol-3-phosphate 3-phosphatidyltransferase synthesizes phosphatidylglycerophosphate (PGP). Sixth, phosphatidylglycerophosphatase and protein-tyrosine phosphatase dephosphorylates PGP to form phosphatidylglycerol (PG). Last, cardiolipin synthase catalyzes the synthesis of cardiolipin by transferring a phosphatidyl group from a second CDP-diacylglycerol to PG. It requires a divalent metal cation cofactor.

## References
PMID 16678169, PMID 21173190, PMID 22409430, PMID 16460752, PMID 24549054, PMID 7772607, PMID 14702039, PMID 17974005